EMBL GEMs Desulfotomaculum guttoideum DSM 4024: Fructose and mannose metabolism
Organism: Desulfotomaculum guttoideum DSM 4024
4 reactions and 8 genes.
The model file names no subsystems; reactions are grouped by the subsystem or pathway that their identifiers have in BiGG, VMH, KEGG or MetaCyc, so a group may be only a fragment of its pathway.

1. D Fructose 1 phosphate D glyceraldehyde 3 phosphate lyase (FBA2), EC 4.1.2.13
   D-Fructose 1-phosphate <-> Dihydroxyacetone phosphate + D-Glyceraldehyde  (cytosol)
   Genes: WP_025232018.1 or WP_092240433.1 or WP_092240598.1 or WP_092240822.1 or WP_092242901.1

2. Mannose 1 phosphate guanylyltransferase (MAN1PT), EC 2.7.7.13
   GTP + H+ + D-Mannose 1-phosphate -> GDP-D-mannose + Diphosphate  (cytosol)
   Genes: WP_092242711.1 or WP_092244881.1

3. L-rhamnose transport via proton symport (RMNt)
   H+ [extracellular space] + L-Rhamnose [extracellular space] -> H+ [cytosol] + L-Rhamnose [cytosol]

4. D sorbitol dehydrogenase  D fructose producing (SBTD_D2), EC 1.1.1.15
   Nicotinamide adenine dinucleotide + D-Sorbitol -> D-Fructose + H+ + Nicotinamide adenine dinucleotide - reduced  (cytosol)
   Genes: WP_092247809.1